# Cardiolipin Biosynthesis CL(13:0/i-22:0/24:0/i-24:0) (SMP0198750)

Organism: Homo sapiens
Category: Metabolite Pathway / Metabolic

## Description
Cardiolipin (CL) is an important component of the inner mitochondrial membrane where it constitutes about 20% of the total lipid composition. It is essential for the optimal function of numerous enzymes that are involved in mitochondrial energy metabolism (Wikipedia). Cardiolipin biosynthesis occurs mainly in the mitochondria, but there also exists an alternative synthesis route for CDP-diacylglycerol that takes place in the endoplasmic reticulum. This second route may supplement this pathway. All membrane-localized enzymes are coloured dark green in the image. First, dihydroxyacetone phosphate (or glycerone phosphate) from glycolysis is used by the cytosolic enzyme glycerol-3-phosphate dehydrogenase [NAD(+)] to synthesize sn-glycerol 3-phosphate. Second, the mitochondrial outer membrane enzyme glycerol-3-phosphate acyltransferase esterifies an acyl-group to the sn-1 position of sn-glycerol 3-phosphate to form 1-acyl-sn-glycerol 3-phosphate (lysophosphatidic acid or LPA). Third, the enzyme 1-acyl-sn-glycerol-3-phosphate acyltransferase converts LPA into phosphatidic acid (PA or 1,2-diacyl-sn-glycerol 3-phosphate) by esterifying an acyl-group to the sn-2 position of the glycerol backbone. PA is then transferred to the inner mitochondrial membrane to continue cardiolipin synthesis. Fourth, magnesium-dependent phosphatidate cytidylyltransferase catalyzes the conversion of PA into CDP-diacylglycerol. Fifth, CDP-diacylglycerol--glycerol-3-phosphate 3-phosphatidyltransferase synthesizes phosphatidylglycerophosphate (PGP). Sixth, phosphatidylglycerophosphatase and protein-tyrosine phosphatase dephosphorylates PGP to form phosphatidylglycerol (PG). Last, cardiolipin synthase catalyzes the synthesis of cardiolipin by transferring a phosphatidyl group from a second CDP-diacylglycerol to PG. It requires a divalent metal cation cofactor.

## References
PMID 16678169, PMID 21173190, PMID 22409430, PMID 16460752, PMID 24549054, PMID 7772607, PMID 14702039, PMID 17974005